A KEGG organism pathway
Organism: Lactococcus sp. NH2-7C (Prokaryotes > Bacteria > Bacilli > Lactococcus)
The steps and any description are KEGG's general ones. This genome's genes are matched to them by orthology.
Only part of this genome's gene assignments is listed here.

Reaction sequence 1 (genes listed for only part of it):
Step 1: D-Fructose 6-phosphate => D-Glucosamine 6-phosphate. L-Glutamine + D-Fructose 6-phosphate <=> L-Glutamate + D-Glucosamine 6-phosphate (R00768, EC 2.6.1.16). Catalysed by glutamine---fructose-6-phosphate transaminase (isomerizing): glmS (QJV49_12835).
Step 2: D-Glucosamine 6-phosphate => alpha-D-Glucosamine 1-phosphate. alpha-D-Glucosamine 1-phosphate <=> D-Glucosamine 6-phosphate (R02060, EC 5.4.2.10). Catalysed by phosphoglucosamine mutase: glmM (QJV49_09870).
Step 3: alpha-D-Glucosamine 1-phosphate => N-Acetyl-alpha-D-glucosamine 1-phosphate. Acetyl-CoA + alpha-D-Glucosamine 1-phosphate <=> CoA + N-Acetyl-alpha-D-glucosamine 1-phosphate (R05332, EC 2.3.1.157). Catalysed by bifunctional UDP-N-acetylglucosamine pyrophosphorylase / glucosamine-1-phosphate N-acetyltransferase: glmU (QJV49_04795).
Step 4: N-Acetyl-alpha-D-glucosamine 1-phosphate => UDP-N-acetyl-alpha-D-glucosamine. UTP + N-Acetyl-alpha-D-glucosamine 1-phosphate <=> Diphosphate + UDP-N-acetyl-alpha-D-glucosamine (R00416, EC 2.7.7.23). Catalysed by bifunctional UDP-N-acetylglucosamine pyrophosphorylase / glucosamine-1-phosphate N-acetyltransferase: glmU.
Step 5: UDP-N-acetyl-alpha-D-glucosamine => UDP-N-acetyl-3-(1-carboxyvinyl)-D-glucosamine. Reaction R00660.
Step 6: UDP-N-acetyl-3-(1-carboxyvinyl)-D-glucosamine => UDP-N-acetylmuramate. UDP-N-acetylmuramate + NAD+ <=> UDP-N-acetyl-3-(1-carboxyvinyl)-D-glucosamine + NADH + H+ (R03191, EC 1.3.1.98). Catalysed by UDP-N-acetylmuramate dehydrogenase: murB (QJV49_00615). Alternatively: UDP-N-acetylmuramate + NADP+ <=> UDP-N-acetyl-3-(1-carboxyvinyl)-D-glucosamine + NADPH + H+ (R03192, EC 1.3.1.98). Catalysed by UDP-N-acetylmuramate dehydrogenase: murB.

Reaction sequence 2 (genes listed for only part of it):
Step 1: D-Glucose 1-phosphate => dTDP-glucose. dTTP + D-Glucose 1-phosphate <=> Diphosphate + dTDP-glucose (R02328, EC 2.7.7.24). Catalysed by glucose-1-phosphate thymidylyltransferase: rfbA (QJV49_08295).
Step 2: dTDP-glucose => dTDP-4-oxo-6-deoxy-D-glucose. dTDP-glucose <=> dTDP-4-oxo-6-deoxy-D-glucose + H2O (R06513, EC 4.2.1.46). Catalysed by dTDP-glucose 4,6-dehydratase: rfbB (QJV49_08315).
Step 3: dTDP-4-oxo-6-deoxy-D-glucose => dTDP-4-dehydro-beta-L-rhamnose. Reaction R06514.
Step 4: dTDP-4-dehydro-beta-L-rhamnose => dTDP-L-rhamnose. dTDP-L-rhamnose + NADP+ <=> dTDP-4-dehydro-beta-L-rhamnose + NADPH + H+ (R02777, EC 1.1.1.133). Catalysed by dTDP-4-dehydrorhamnose reductase: rfbD (QJV49_08320).

Reaction sequence 3 (genes listed for only part of it):
Step 1: alpha-D-Glucose => alpha-D-Glucose 6-phosphate. ATP + alpha-D-Glucose <=> ADP + alpha-D-Glucose 6-phosphate (R01786, EC 2.7.1.2). Catalysed by glucokinase: QJV49_05980.
Step 2: alpha-D-Glucose 6-phosphate => D-Glucose 1-phosphate. Reaction R00959.
Step 3: D-Glucose 1-phosphate => UDP-glucose. UTP + D-Glucose 1-phosphate <=> Diphosphate + UDP-glucose (R00289, EC 2.7.7.9). Catalysed by UTP--glucose-1-phosphate uridylyltransferase: galU (QJV49_01570).

Further reactions:
D-Fructose 6-phosphate <=> D-Mannose 6-phosphate. D-Mannose 6-phosphate <=> D-Fructose 6-phosphate (R00772, EC 5.3.1.8). Catalysed by mannose-6-phosphate isomerase: manA (QJV49_11535).
alpha-D-Galactose => alpha-D-Galactose 1-phosphate. ATP + alpha-D-Galactose <=> ADP + alpha-D-Galactose 1-phosphate (R01092, EC 2.7.1.6). Catalysed by galactokinase: QJV49_05645.
UDP-N-acetyl-alpha-D-glucosamine <=> UDP-N-acetyl-D-mannosamine (R00420, EC 5.1.3.14). Catalysed by UDP-N-acetylglucosamine 2-epimerase (non-hydrolysing): wecB (QJV49_01115).
UDP-glucose <=> UDP-alpha-D-galactose (R00291, EC 5.1.3.2). Catalysed by UDP-glucose 4-epimerase: galE (QJV49_05625).
D-Glucose 1-phosphate => ADP-glucose. ATP + D-Glucose 1-phosphate <=> Diphosphate + ADP-glucose (R00948, EC 2.7.7.27). Catalysed by glucose-1-phosphate adenylyltransferase: QJV49_11175.
alpha-D-Glucose 6-phosphate <=> D-Fructose 6-phosphate (R13199, EC 5.3.1.9). Catalysed by glucose-6-phosphate isomerase: QJV49_06635.

The pathway described above: Biosynthesis of nucleotide sugars - Lactococcus sp. NH2-7C
KEGG pathway lacn01250
Class: Pathway map

Modules complete in this genome:
UDP-Gal biosynthesis, Gal => UDP-Gal (M00554)
dTDP-L-Rha biosynthesis, Glc-1P => dTDP-L-Rha (M00793)
UDP-GlcNAc biosynthesis, prokaryotes, Fru-6P => UDP-GlcNAc (M00909)
UDP-MurNAc biosynthesis, Fru-6P => UDP-MurNAc (M00995)
UDP-Galf biosynthesis, UDP-Glc => UDP-Galf (M01004)
